525381.4 (emmamglass/Bacterial_Pathogens_GENRE_Database): Nitrotoluene degradation
Organism: Streptococcus pneumoniae TCH8431/19A
4 reactions and 2 genes.
The model file names no subsystems; reactions are grouped by the subsystem or pathway that their identifiers have in BiGG, VMH, KEGG or MetaCyc, so a group may be only a fragment of its pathway.
The model names genes by KEGG entries, such as pbm:CL52_14600. These are probably homologs, not this organism's own genes.

reaction | equation | compartment | EC | gene rule | PMID
rxn16095_c: R09233 | 2,4-DNT + NADH + O2 + H+ ⇌ 4-Methyl-5-nitrocatechol + Nitrite + NAD | cytosol | 1.14.12.-, 1.14.12.24 | pbm:CL52_14600 | -
rxn07804_c: rxn07804 | Trinitrotoluene + 2 NADPH + 2 H+ ⇌ 4-Hydroxylamino-2,6-dinitrotoluene + H2O + 2 NADP | cytosol | 1.-.-.- | ccyn:CGC48_05255 | -
rxn07807_c: rxn07807 | 2 NADH + 2 H+ + Trinitrotoluene ⇌ H2O + 2 NAD + 4-Hydroxylamino-2,6-dinitrotoluene | cytosol | 1.-.-.- | ccyn:CGC48_05255 | -
rxn07832_c: rxn07832 | 2 NADH + 2 H+ + Trinitrotoluene ⇌ 2-Hydroxylamino-4,6-dinitrotoluene + H2O + 2 NAD | cytosol | 1.-.-.- | ccyn:CGC48_05255 | -